Cardiolipin Biosynthesis CL(22:5(7Z,10Z,13Z,16Z,19Z)/22:5(4Z,7Z,10Z,13Z,16Z)/20:3(11Z,14Z,17Z)/22:6(4Z,7Z,10Z,13Z,16Z,19Z)) (SMP0254370)

Organism: Homo sapiens
Category: Metabolite Pathway / Metabolic

Description:
Cardiolipin (CL) is an important component of the inner mitochondrial membrane where it constitutes about 20% of the total lipid composition. It is essential for the optimal function of numerous enzymes that are involved in mitochondrial energy metabolism (Wikipedia). Cardiolipin biosynthesis occurs mainly in the mitochondria, but there also exists an alternative synthesis route for CDP-diacylglycerol that takes place in the endoplasmic reticulum. This second route may supplement this pathway. All membrane-localized enzymes are coloured dark green in the image. First, dihydroxyacetone phosphate (or glycerone phosphate) from glycolysis is used by the cytosolic enzyme glycerol-3-phosphate dehydrogenase [NAD(+)] to synthesize sn-glycerol 3-phosphate. Second, the mitochondrial outer membrane enzyme glycerol-3-phosphate acyltransferase esterifies an acyl-group to the sn-1 position of sn-glycerol 3-phosphate to form 1-acyl-sn-glycerol 3-phosphate (lysophosphatidic acid or LPA). Third, the enzyme 1-acyl-sn-glycerol-3-phosphate acyltransferase converts LPA into phosphatidic acid (PA or 1,2-diacyl-sn-glycerol 3-phosphate) by esterifying an acyl-group to the sn-2 position of the glycerol backbone. PA is then transferred to the inner mitochondrial membrane to continue cardiolipin synthesis. Fourth, magnesium-dependent phosphatidate cytidylyltransferase catalyzes the conversion of PA into CDP-diacylglycerol. Fifth, CDP-diacylglycerol--glycerol-3-phosphate 3-phosphatidyltransferase synthesizes phosphatidylglycerophosphate (PGP). Sixth, phosphatidylglycerophosphatase and protein-tyrosine phosphatase dephosphorylates PGP to form phosphatidylglycerol (PG). Last, cardiolipin synthase catalyzes the synthesis of cardiolipin by transferring a phosphatidyl group from a second CDP-diacylglycerol to PG. It requires a divalent metal cation cofactor.

References:
PMID 16678169, PMID 21173190, PMID 22409430, PMID 16460752, PMID 24549054, PMID 7772607, PMID 14702039, PMID 17974005